AGORA2 Streptococcus mutans 1SM1: Folate metabolism
Organism: Streptococcus mutans 1SM1
25 reactions and 27 genes.

1. 4-amino-4-deoxychorismate synthase, EC 2.6.1.85
   chorismate + L-glutamine => 4-amino-4-deoxychorismate + L-glutamate  (cytosol)
   Genes: 857151.3.1066_21.peg
   MetaNetX MNXR30623

2. 5-Formyltetrahydrofolate:L-glutamate N-formiminotransferase
   5-formyltetrahydrofolate(2-) + L-glutamate <=> H+ + N-Formyl-L-glutamate + 5,6,7,8-Tetrahydrofolate  (cytosol)
   Genes: SMU21_RS04555 or fmt

3. Dihydrofolate Reductase, EC 1.5.1.3
   7,8-Dihydrofolate + H+ + NADPH <=> NADP+ + 5,6,7,8-Tetrahydrofolate  (cytosol)
   Genes: 857151.3.698_12.peg
   Rhea 15012; KEGG R00939; MetaNetX MNXR97401

4. TetrahydrofolateL-glutamate gamma-ligase (ADP-forming), EC 6.3.2.17
   ATP + L-glutamate + 5,6,7,8-Tetrahydrofolate => ADP + H+ + phosphate + Tetrahydrofolyl-[Glu](2)  (cytosol)
   Genes: 857151.3.569_11_19.peg or 857151.3.715_11_19.peg
   MetaNetX MNXR82872

5. Formate-Tetrahydrofolate Ligase, EC 6.3.2.17
   ATP + Formate + 5,6,7,8-Tetrahydrofolate => 10-Formyltetrahydrofolate + ADP + phosphate  (cytosol)
   Genes: WP_002271456.1 or SMU21_RS08785
   MetaNetX MNXR2319

6. Folylpolyglutamate Synthetase (10Fthf), EC 6.3.2.17
   10-Formyltetrahydrofolate + ATP + 4 L-glutamate => 10-formyltetrahydrofolate-[Glu](5) + ADP + 3 H2O + H+ + phosphate  (cytosol)
   Genes: (SMU21_RS06015 or SMU21_RS06720) and (SMU21_RS06015 or SMU21_RS06720)
   MetaNetX MNXR81305

7. Methenyltetrahydrofolate Cyclohydrolase, EC 3.5.4.9
   H2O + 5,10-Methenyltetrahydrofolate <=> 10-Formyltetrahydrofolate + H+  (cytosol)
   Genes: (SMU21_RS08785 or WP_002271456.1) or (SMU21_RS08330 and SMU21_RS08330)
   Rhea 23703; KEGG R01655; MetaNetX MNXR101748

8. Glutamate formiminotransferase (EC 2.1.2.5) @ Glutamate formyltransferase
   5-Formiminotetrahydrofolate + L-glutamate <=> N-Formimidoyl-L-glutamate + H+ + 5,6,7,8-Tetrahydrofolate  (cytosol)
   Genes: SMU21_RS04555 or fmt
   MetaNetX MNXR32839

9. Glycine Cleavage System, EC 2.1.2.10
   Glycine + NAD+ + 5,6,7,8-Tetrahydrofolate => CO2 + 5,10-Methylenetetrahydrofolate + NADH + Ammonium  (cytosol)
   Genes: SMU21_RS07655 or WP_002271558.1
   MetaNetX MNXR83036

10. methylenetetrahydrofolate reductase NADPH2, EC 1.5.1.20
   5-Methyltetrahydrofolate + NADP+ <=> 2 H+ + 5,10-Methylenetetrahydrofolate + NADPH  (cytosol)
   Genes: SMU21_RS03795
   MetaNetX MNXR3645

11. Methylenetetrahydrofolate Dehydrogenase (NADP), EC 1.5.1.5
   5,10-Methylenetetrahydrofolate + NADP+ <=> 5,10-Methenyltetrahydrofolate + NADPH  (cytosol)
   Genes: SMU21_RS08330 and SMU21_RS08330
   Rhea 22815; KEGG R01220; MetaNetX MNXR101749

12. aminomethyltransferase
   5-formyltetrahydrofolate(2-) + H+ <=> H2O + 5,10-Methenyltetrahydrofolate  (cytosol)
   Genes: WP_002271558.1 or SMU21_RS07655
   MetaNetX MNXR2272

13. rxn03005
   N2-Formyl-N1-(5-phospho-D-ribosyl)glycinamide + 2 H+ + 5,6,7,8-Tetrahydrofolate <=> N1-(5-Phospho-D-ribosyl)glycinamide + H2O + 5,10-Methenyltetrahydrofolate  (cytosol)
   Genes: SMU21_RS07655 or WP_002271558.1

14. dihydrofolate synthase, EC 6.3.2.12
   ATP + Dihydropteroate + L-glutamate => ADP + 7,8-Dihydrofolate + H+ + phosphate  (cytosol)
   Genes: 857151.3.569_11_19.peg or 857151.3.715_11_19.peg
   MetaNetX MNXR32670

15. dihydrofolate reductase, EC 1.5.1.3
   7,8-Dihydrofolate + NADP+ <=> Folate + NADPH  (cytosol)
   Genes: SMU21_RS06100 or I6L88_RS04590
   MetaNetX MNXR2269

16. Meso-diaminopimelate D-dehydrogenase, EC 1.4.1.16
   meso-2,6-Diaminoheptanedioate + H2O + NADP+ <=> H+ + L-2-Amino-6-oxopimelate + NADPH + Ammonium  (cytosol)
   Genes: 857151.3.1530.peg
   MetaNetX MNXR93769

17. dihydroneopterin aldolase, EC 4.1.2.25
   Dihydroneopterin => 2-Amino-4-hydroxy-6-hydroxymethyl-7,8-dihydropteridine + glycolaldehyde  (cytosol)
   Genes: 857151.3.718_7.peg
   MetaNetX MNXR1567

18. dihydropteroate synthase, EC 2.5.1.15
   2-Amino-4-hydroxy-6-hydroxymethyl-7,8-dihydropteridine + 4-Aminobenzoate => Dihydropteroate + H2O  (cytosol)
   Genes: (SMU21_RS06005 or WP_002271724.1) or WP_002271969.1
   MetaNetX MNXR1587

19. 2-amino-4-hydroxy-6-hydroxymethyldihydropteridine diphosphokinase, EC 2.7.6.3
   2-Amino-4-hydroxy-6-hydroxymethyl-7,8-dihydropteridine + ATP => 2-Amino-4-hydroxy-6-hydroxymethyl-7,8-dihydropteridine diphosphate + AMP + H+  (cytosol)
   Genes: 857151.3.719.peg
   MetaNetX MNXR55638

20. dihydropteroate synthase, EC 2.5.1.15
   2-Amino-4-hydroxy-6-hydroxymethyl-7,8-dihydropteridine diphosphate + 4-Aminobenzoate => Dihydropteroate + Diphosphate  (cytosol)
   Genes: 857151.3.717.peg
   MetaNetX MNXR69004

21. 5-Formethyltetrahydrofolate Cyclo-Ligase, EC 6.3.3.2
   5-formyltetrahydrofolate(2-) + ATP => ADP + 5,10-Methenyltetrahydrofolate + phosphate  (cytosol)
   Genes: (SMU21_RS07775 or I6L88_RS07430) or I6L88_RS03365
   Rhea 10491; KEGG R02301; MetaNetX MNXR99668

22. GTP 7, 8-8, 9-Dihydrolase, EC 3.5.4.16
   GTP + H2O => Formamidopyrimidine nucleoside triphosphate  (cytosol)
   Genes: SMU21_RS06010
   MetaNetX MNXR2834

23. Formamidopyrimidine Nucleoside Triphosphate 7, 8-8, 9-Dihydrolase, EC 3.5.4.16
   Formamidopyrimidine nucleoside triphosphate + H2O => 2,5-Diaminopyrimidine nucleoside triphosphate + Formate + H+  (cytosol)
   Genes: SMU21_RS06010
   MetaNetX MNXR85297

24. GTP 7, 8-8, 9-Dihydrolase, EC 3.5.4.16
   2,5-Diaminopyrimidine nucleoside triphosphate => 2,5-Diamino-6-(5-triphosphoryl-3,4-trihydroxy-2-oxopentyl)- amino-4-oxopyrimidine  (cytosol)
   Genes: SMU21_RS06010
   MetaNetX MNXR74388

25. 2-Amino-4-Hydroxy-6- (Erythro-1, 2, 3-Trihydroxypropyl) Dihydropteridine Triphosphate 7, 8-8, 9-Dihydrolase, EC 3.5.4.16
   7,8-dihydroneopterin 3-triphosphate(4-) + H2O => 2,5-Diamino-6-(5-triphosphoryl-3,4-trihydroxy-2-oxopentyl)- amino-4-oxopyrimidine  (cytosol)
   Genes: SMU21_RS06010
   MetaNetX MNXR74304